all_models_refined (auz107/DS_Lab), a genome-scale metabolic model of Methanosarcina barkeri: subsystems with one or two reactions

- L-Glutamate 5-phosphate + H+ + NADH → L-Glutamate 5-semialdehyde + NAD+ + Phosphate in the cytosol. glutamate-5-semialdehyde dehydrogenase (EC 1.2.1.41), encoded by Mbar_A0482.
- L-Glutamate 5-semialdehyde ⇌ 1-Pyrroline-5-carboxylate + H2O + H+ in the cytosol. L-glutamate 5-semialdehyde dehydratase, reversible, no gene assigned.
Subsystem: Proline Biosynthesis

- 2-Oxoglutarate + coenzyme ferredoxin 420-2 (reduced) + L-Glutamine → coenzyme ferredoxin 420-2 (oxidized) + 2 L-Glutamate in the cytosol. glutamate synthase (F420), encoded by (Mbar_A0663 or Mbar_A0664 or Mbar_A0665) and (Mbar_A0227).
Subsystem: Glutamate Metabolism

- 5 H+ + 3 NADH + Nitrite → 2 H2O + 3 NAD+ + Ammonium in the cytosol. nitrite Reductase (NADH) (EC 1.7.1.15, 1.7.1.4), encoded by Mbar_A1597 or Mbar_A3664.
- 5 H+ + 3 NADPH + Nitrite → 2 H2O + 3 NADP+ + Ammonium in the cytosol. nitrite Reductase (NADPH) (EC 1.7.1.4), encoded by Mbar_A1597 or Mbar_A3664.
Subsystem: Nitrogen Metabolism